Benzoate degradation in Thermaerobacter marianensis (strain ATCC 700841 / DSM 12885 / JCM 10246 / 7p75a)
Subsystem of Path2Models BMID000000140967, a genome-scale metabolic model of Thermaerobacter marianensis (strain ATCC 700841 / DSM 12885 / JCM 10246 / 7p75a). It holds 12 reactions and 22 genes.
The model assigns no subsystems; reactions are grouped by the KEGG pathway of their KEGG reaction, so a group may be only a fragment of its pathway. Arrows are two-way because the pipeline did not curate directions.

1. (S)-3-Hydroxybutanoyl-CoA hydro-lyase (MNXR1863_i), EC 4.2.1.-, 4.2.1.116, 4.2.1.17, 4.2.1.55
   H2O + crotonoyl-CoA(4-) ⇌ (S)-3-hydroxybutanoyl-CoA(4-)  (intracellular)
   Genes: Tmar_1085 or Tmar_1408 or MetaCyc_GHKT_554_MONOMER or MetaCyc_GHKT_1121_MONOMER or MetaCyc_GHKT_1521_MONOMER or MetaCyc_GHKT_1790_MONOMER

2. (S)-3-Hydroxybutanoyl-CoA:NADP+ oxidoreductase (MNXR5688_i), EC 1.1.1.157, 1.1.1.35
   H(+) + acetoacetyl-CoA(4-) + NADPH ⇌ (S)-3-hydroxybutanoyl-CoA(4-) + NADP(+)  (intracellular)
   Genes: Tmar_2130 or Tmar_0897

3. Acetyl-CoA:acetyl-CoA C-acetyltransferase (MNXR341_i), EC 2.3.1.16, 2.3.1.9
   CoA + acetoacetyl-CoA(4-) ⇌ 2 acetyl-CoA(4-)  (intracellular)
   Genes: Tmar_0274

4. Succinyl-CoA:acetyl-CoA C-acyltransferase (MNXR209_i), EC 2.3.1.-, 2.3.1.16, 2.3.1.174
   CoA + 3-oxoadipyl-CoA(5-) ⇌ acetyl-CoA(4-) + succinyl-CoA(5-)  (intracellular)
   Genes: Tmar_0898

5. acetaldehyde:NAD+ oxidoreductase (CoA-acetylating) (MNXR353_i), EC 1.2.1.10
   H(+) + NADH(2-) + acetyl-CoA(4-) ⇌ CoA + acetaldehyde + NAD(+)  (intracellular)
   Genes: Tmar_1780 or MetaCyc_GHKT_1842_MONOMER or MetaCyc_GHKT_1819_MONOMER

6. 4-hydroxy-2-oxopentanoate pyruvate-lyase (acetaldehyde-forming) (MNXR2997_i), EC 4.1.3.39
   pyruvate + acetaldehyde ⇌ 4-hydroxy-2-oxopentanoate  (intracellular)
   Genes: Tmar_1781 or MetaCyc_GHKT_1820_MONOMER

7. R02601 (MNXR3976_i), EC 4.2.1.-, 4.2.1.80
   H2O + 2-Hydroxy-2,4-pentadienoate ⇌ 4-hydroxy-2-oxopentanoate  (intracellular)
   Genes: MetaCyc_GHKT_1823_MONOMER

8. benzene,NADH:oxygene 1,2-oxidoreductase (MNXR7517_i), EC 1.14.12.3
   H(+) + NADH(2-) + benzene + dioxygen ⇌ cis-1,2-dihydrobenzene-1,2-diol + NAD(+)  (intracellular)
   Genes: Tmar_2043

9. 2-Hydroxymuconate semialdehyde:NAD+ 6-oxidoreductase (MNXR55632_i), EC 1.2.1.-, 1.2.1.32, 1.2.1.85
   2-Hydroxymuconate semialdehyde + H2O + NAD(+) ⇌ H(+) + NADH(2-) + (3E)-2-oxohex-3-enedioate  (intracellular)
   Genes: Tmar_1783

10. R03966 (MNXR59574_i), EC 5.3.2.-, 5.3.2.6
   (3E)-2-oxohex-3-enedioate ⇌ (3E)-2-oxohex-3-enedioate  (intracellular)
   Genes: Tmar_1785

11. 2,3-dihydroxybenzenesulfonate 2,3-dioxygenase (MNXR60518_i), EC 1.13.11.2
   H2O + 2,3-dihydroxybenzenesulfonate + dioxygen ⇌ 2 H(+) + (3E)-2-oxohex-3-enedioate + HSO(3)(-)  (intracellular)
   Genes: Tmar_1792 or MetaCyc_GHKT_1831_MONOMER or MetaCyc_GHKT_1856_MONOMER

12. Catechol:oxygen 2,3-oxidoreductase (decyclizing) (MNXR55134_i), EC 1.13.11.2
   H(+) + 2-Hydroxymuconate semialdehyde ⇌ H(+) + catechol + dioxygen  (intracellular)
   Genes: Tmar_1792 or MetaCyc_GHKT_1831_MONOMER or MetaCyc_GHKT_1856_MONOMER

Genes: Tmar_1085, Tmar_1408, MetaCyc_GHKT_554_MONOMER, MetaCyc_GHKT_1121_MONOMER, MetaCyc_GHKT_1521_MONOMER, MetaCyc_GHKT_1790_MONOMER, Tmar_0274, Tmar_1781, MetaCyc_GHKT_1820_MONOMER, Tmar_2043, Tmar_2130, Tmar_0897, Tmar_0898, Tmar_1792, MetaCyc_GHKT_1831_MONOMER, MetaCyc_GHKT_1856_MONOMER, Tmar_1785, Tmar_1783, Tmar_1780, MetaCyc_GHKT_1842_MONOMER, MetaCyc_GHKT_1819_MONOMER, MetaCyc_GHKT_1823_MONOMER